Phenylobacterium-zucineum (paromita98/RECONSTRUCTION-OF-GENOME-SCALE-METABOLIC-MODEL): 3,8-divinyl-chlorophyllide a biosynthesis II (anaerobic)
Organism: Phenylobacterium zucineum
3 reactions and 1 gene.

reaction | equation | compartment | EC | gene rule | PMID
rxn02288_c0: Uroporphyrinogen-III carboxy-lyase | 4 H+ + UroporphyrinogenIII -> 4 CO2 + CoproporphyrinogenIII | cytosol | 4.1.1.37 | NC_011144_1_3995726_3994731 | -
rxn04704_c0: coproporphyrinogen-III:S-adenosyl-L-methionine oxidoreductase(decarboxylating) | 2 S-Adenosyl-L-methionine + CoproporphyrinogenIII -> 2 CO2 + 2 L-Methionine + ProtoporphyrinogenIX + 2 5'-Deoxyadenosine | cytosol | 1.3.98.3 | - | -
rxn03384_c0: Uroporphyrinogen I carboxy-lyase | 4 H+ + UroporphyrinogenI -> 4 CO2 + CoproporphyrinogenI | cytosol | 4.1.1.37 | NC_011144_1_3995726_3994731 | -